One subsystem of AA7 (Toepfer-Lab/C7-maize-syncom), a genome-scale metabolic model of an organism or community that the file does not name: 9 reactions and 15 genes.
The model file names no subsystems; reactions are grouped by the subsystem or pathway that their identifiers have in BiGG, VMH, KEGG or MetaCyc, so a group may be only a fragment of its pathway.

- L-Alanine ⇌ D-Alanine in the cytosol. Alanine racemase (EC 5.1.1.1), encoded by WP_079230056.1 or WP_079230340.1.
- D-Alanine + Flavin adenine dinucleotide oxidized + H2O → Flavin adenine dinucleotide reduced + Ammonium + Pyruvate in the cytosol. D-Amino acid dehydrogenase (EC 1.4.99.1), encoded by WP_079229093.1 or WP_079230339.1.
- 2-Oxoglutarate + L-Alanine ⇌ L-Glutamate + Pyruvate in the cytosol. L-alanine transaminase (EC 2.6.1.2), encoded by WP_012313392.1 or WP_079226490.1 or WP_079229672.1.
- 2-Oxoglutarate + L-Aspartate ⇌ L-Glutamate + Oxaloacetate in the cytosol. Aspartate transaminase (EC 2.6.1.1), encoded by WP_079227063.1 or WP_079228576.1 or WP_079229645.1.
- L-Asparagine + H2O → L-Aspartate + Ammonium in the periplasm. L-asparaginase (EC 3.5.1.1, 3.5.1.38, 3.5.5.4), encoded by WP_027920515.1.
- L-Asparagine + H2O → L-Aspartate + Ammonium in the cytosol. L-asparaginase (EC 3.5.1.1, 3.5.1.38, 3.5.5.4), encoded by WP_079226355.1.
- L-Aspartate + ATP + L-Glutamine + H2O → AMP + L-Asparagine + L-Glutamate + H+ + Diphosphate in the cytosol. Asparagine synthase (glutamine-hydrolysing) (EC 6.3.5.4), encoded by WP_079226937.1.
- L-Aspartate + H2O + O2 → Hydrogen peroxide + Ammonium + Oxaloacetate in the cytosol. L-aspartate oxidase (EC 1.4.3.16, 1.4.3.2), encoded by WP_079226740.1.
- L-Aspartate → Fumarate + Ammonium in the cytosol. L-aspartase (EC 4.3.1.1), encoded by WP_079230629.1.

Subsystem: Alanine and Aspartate Metabolism